# Nucleotide metabolism - Streptomyces microflavus
KEGG pathway sfi01232
Organism: Streptomyces microflavus (Prokaryotes > Bacteria > Actinomycetota > Streptomyces)
Projected from a reference pathway through KEGG orthologs, so not all of it need apply to this organism.
Class: Pathway map

## Deoxyribonucleotide biosynthesis, ADP/GDP/CDP/UDP => dATP/dGTP/dCTP/dUTP (module M00053, complete in this genome)
Step 1: ADP => dADP. dADP + Thioredoxin disulfide + H2O <=> Thioredoxin + ADP (R02017, EC 1.17.4.1). Catalysed by ribonucleoside-diphosphate reductase alpha chain: SFUL_5044, SFUL_5722; ribonucleoside-diphosphate reductase beta chain: SFUL_5043.
Step 2: dADP <=> dATP. ATP + dADP <=> ADP + dATP (R01137, EC 2.7.4.6). Catalysed by nucleoside-diphosphate kinase: SFUL_2181.
Step 3: New starting compound: GDP => dGDP. dGDP + Thioredoxin disulfide + H2O <=> GDP + Thioredoxin (R02019, EC 1.17.4.1). Catalysed by ribonucleoside-diphosphate reductase alpha chain: SFUL_5044, SFUL_5722; ribonucleoside-diphosphate reductase beta chain: SFUL_5043.
Step 4: dGDP <=> dGTP. ATP + dGDP <=> ADP + dGTP (R01857, EC 2.7.4.6). Catalysed by nucleoside-diphosphate kinase: SFUL_2181.
Step 5: New starting compound: CDP => dCDP. dCDP + Thioredoxin disulfide + H2O <=> Thioredoxin + CDP (R02024, EC 1.17.4.1). Catalysed by ribonucleoside-diphosphate reductase alpha chain: SFUL_5044, SFUL_5722; ribonucleoside-diphosphate reductase beta chain: SFUL_5043.
Step 6: dCDP <=> dCTP. ATP + dCDP <=> ADP + dCTP (R02326, EC 2.7.4.6). Catalysed by nucleoside-diphosphate kinase: SFUL_2181.
Step 7: New starting compound: UDP <=> dUDP. dUDP + Thioredoxin disulfide + H2O <=> Thioredoxin + UDP (R02018, EC 1.17.4.1). Catalysed by ribonucleoside-diphosphate reductase alpha chain: SFUL_5044, SFUL_5722; ribonucleoside-diphosphate reductase beta chain: SFUL_5043.
Step 8: dUDP <=> dUTP. ATP + dUDP <=> ADP + dUTP (R02331, EC 2.7.4.6). Catalysed by nucleoside-diphosphate kinase: SFUL_2181.

## Pyrimidine deoxyribonucleotide biosynthesis, UDP => dTTP (module M00938, complete in this genome)
Step 1: UDP <=> dUDP. Reaction R02018 (SFUL_5044, SFUL_5722, SFUL_5043), as in step 7 of module M00053.
Step 2: dUDP <=> dUTP. Reaction R02331 (SFUL_2181), as in step 8 of module M00053.
Step 3: dUTP => dUMP. dUTP + H2O <=> dUMP + Diphosphate (R02100, EC 3.6.1.23). Catalysed by dUTP diphosphatase: SFUL_5774.
Step 4: dUMP => dTMP. 5,10-Methylenetetrahydrofolate + dUMP + NADPH + H+ <=> Tetrahydrofolate + dTMP + NADP+ (R06613, EC 2.1.1.148). Catalysed by thymidylate synthase (FAD): SFUL_5660.
Step 5: dTMP => dTDP. ATP + dTMP <=> ADP + dTDP (R02094, EC 2.7.4.9). Catalysed by dTMP kinase: SFUL_3132.
Step 6: dTDP <=> dTTP. ATP + dTDP <=> ADP + dTTP (R02093, EC 2.7.4.6). Catalysed by nucleoside-diphosphate kinase: SFUL_2181.

## Guanine ribonucleotide biosynthesis, IMP => GDP,GTP (module M00050, complete in this genome)
Step 1: IMP => Xanthosine 5'-phosphate. IMP + NAD+ + H2O <=> Xanthosine 5'-phosphate + NADH + H+ (R01130, EC 1.1.1.205). Catalysed by IMP dehydrogenase: SFUL_4577, SFUL_4578.
Step 2: Xanthosine 5'-phosphate => GMP. ATP + Xanthosine 5'-phosphate + Ammonia <=> AMP + Diphosphate + GMP (R01230, EC 6.3.5.2). Catalysed by GMP synthase (glutamine-hydrolysing): SFUL_4589. Alternatively: ATP + Xanthosine 5'-phosphate + L-Glutamine + H2O <=> AMP + Diphosphate + GMP + L-Glutamate (R01231, EC 6.3.5.2). Catalysed by GMP synthase (glutamine-hydrolysing): SFUL_4589.
Step 3: GMP <=> GDP. ATP + GMP <=> ADP + GDP (R00332, EC 2.7.4.8). Catalysed by guanylate kinase: SFUL_988.
Step 4: GDP <=> GTP. ATP + GDP <=> ADP + GTP (R00330, EC 2.7.4.6). Catalysed by nucleoside-diphosphate kinase: SFUL_2181.

## Pyrimidine ribonucleotide biosynthesis, UMP => UDP/UTP,CDP/CTP (module M00052, complete in this genome)
Step 1: UMP <=> UDP. ATP + UMP <=> ADP + UDP (R00158, EC 2.7.4.22). Catalysed by uridylate kinase: SFUL_5577.
Step 2: UDP <=> UTP. ATP + UDP <=> ADP + UTP (R00156, EC 2.7.4.6). Catalysed by nucleoside-diphosphate kinase: SFUL_2181.
Step 3: UTP => CTP. ATP + UTP + Ammonia <=> ADP + Orthophosphate + CTP (R00571, EC 6.3.4.2). Catalysed by CTP synthase: SFUL_1329. Alternatively: ATP + UTP + L-Glutamine + H2O <=> ADP + Orthophosphate + CTP + L-Glutamate (R00573, EC 6.3.4.2). Catalysed by CTP synthase: SFUL_1329.
Step 4: CTP <=> CDP. ATP + CDP <=> ADP + CTP (R00570, EC 2.7.4.6). Catalysed by nucleoside-diphosphate kinase: SFUL_2181.

## Adenine ribonucleotide degradation, AMP => Urate (module M00958, complete in this genome)
Step 1: AMP => IMP. Reaction R00181. No gene is listed for this step.
Step 2: IMP => Inosine. IMP + H2O <=> Inosine + Orthophosphate (R01126, EC 3.1.3.5). Catalysed by 5'-nucleotidase: SFUL_3928; 5'-nucleotidase: SFUL_2435.
Step 3: From the substrate of step 1: AMP => Adenosine. AMP + H2O <=> Adenosine + Orthophosphate (R00183, EC 3.1.3.5). Catalysed by 5'-nucleotidase: SFUL_3928; 5'-nucleotidase: SFUL_2435.
Step 4: Adenosine => Inosine. Adenosine + H2O <=> Inosine + Ammonia (R01560, EC 3.5.4.4). Catalysed by adenosine deaminase: SFUL_4447, SFUL_4702, SFUL_6802; purine-nucleoside/S-methyl-5'-thioadenosine phosphorylase / adenosine deaminase: SFUL_1653.
Step 5: Inosine <=> Hypoxanthine. Inosine + Orthophosphate <=> Hypoxanthine + alpha-D-Ribose 1-phosphate (R01863, EC 2.4.2.1). Catalysed by purine-nucleoside phosphorylase: SFUL_4720; purine-nucleoside/S-methyl-5'-thioadenosine phosphorylase / adenosine deaminase: SFUL_1653.
Step 6: Hypoxanthine => Xanthine. Hypoxanthine + NAD+ + H2O <=> Xanthine + NADH + H+ (R01768, EC 1.17.1.4). Catalysed by xanthine dehydrogenase YagR molybdenum-binding subunit: SFUL_365, SFUL_6631; xanthine dehydrogenase YagS FAD-binding subunit: SFUL_366, SFUL_6630; xanthine dehydrogenase YagT iron-sulfur-binding subunit: SFUL_367, SFUL_6629.
Step 7: Xanthine => Urate. Xanthine + NAD+ + H2O <=> Urate + NADH + H+ (R02103, EC 1.17.1.4). Catalysed by xanthine dehydrogenase YagR molybdenum-binding subunit: SFUL_365, SFUL_6631; xanthine dehydrogenase YagS FAD-binding subunit: SFUL_366, SFUL_6630; xanthine dehydrogenase YagT iron-sulfur-binding subunit: SFUL_367, SFUL_6629.

## Adenine ribonucleotide biosynthesis, IMP => ADP,ATP (module M00049, complete in this genome)
Step 1: IMP => N6-(1,2-Dicarboxyethyl)-AMP. GTP + IMP + L-Aspartate <=> GDP + Orthophosphate + N6-(1,2-Dicarboxyethyl)-AMP (R01135, EC 6.3.4.4). Catalysed by adenylosuccinate synthase: SFUL_3258.
Step 2: N6-(1,2-Dicarboxyethyl)-AMP => AMP. N6-(1,2-Dicarboxyethyl)-AMP <=> Fumarate + AMP (R01083, EC 4.3.2.2). Catalysed by adenylosuccinate lyase: SFUL_812.
Step 3: AMP <=> ADP. ATP + AMP <=> 2 ADP (R00127, EC 2.7.4.3). Catalysed by adenylate kinase: SFUL_4509.
Step 4: ADP <=> ATP. ATP + NDP <=> ADP + Nucleoside triphosphate (R00331, EC 2.7.4.6). Catalysed by nucleoside-diphosphate kinase: SFUL_2181.

## Guanine ribonucleotide degradation, GMP => Urate (module M00959, complete in this genome)
Step 1: GMP => Guanosine. GMP + H2O <=> Guanosine + Orthophosphate (R01227, EC 3.1.3.5). Catalysed by 5'-nucleotidase: SFUL_3928; 5'-nucleotidase: SFUL_2435.
Step 2: Guanosine <=> Guanine. Guanosine + Orthophosphate <=> Guanine + alpha-D-Ribose 1-phosphate (R02147, EC 2.4.2.1). Catalysed by purine-nucleoside phosphorylase: SFUL_4720; purine-nucleoside/S-methyl-5'-thioadenosine phosphorylase / adenosine deaminase: SFUL_1653.
Step 3: Guanine => Xanthine. Guanine + H2O <=> Xanthine + Ammonia (R01676, EC 3.5.4.3). Catalysed by guanine deaminase: SFUL_4884.
Step 4: Xanthine => Urate. Reaction R02103 (SFUL_365, SFUL_6631, SFUL_366, SFUL_6630, SFUL_367, SFUL_6629), as in step 7 of module M00958.

## Further reactions
  Adenine <=> AMP. AMP + Diphosphate <=> Adenine + 5-Phospho-alpha-D-ribose 1-diphosphate (R00190, EC 2.4.2.7). Catalysed by adenine phosphoribosyltransferase: SFUL_1025.
  Adenine => Hypoxanthine. Adenine + H2O <=> Hypoxanthine + Ammonia (R01244, EC 3.5.4.2). Catalysed by adenine deaminase: SFUL_2110.
  Hypoxanthine => IMP. IMP + Diphosphate <=> Hypoxanthine + 5-Phospho-alpha-D-ribose 1-diphosphate (R01132, EC 2.4.2.8). Catalysed by hypoxanthine phosphoribosyltransferase: SFUL_3068.
  GMP => IMP. IMP + Ammonia + NADP+ <=> GMP + NADPH + H+ (R01134, EC 1.7.1.7). Catalysed by GMP reductase: SFUL_977.
  dGTP => Deoxyguanosine. dGTP + H2O <=> Deoxyguanosine + Triphosphate (R01856, EC 3.1.5.1). Catalysed by dGTPase: SFUL_2017.
  dGMP => Deoxyguanosine. dGMP + H2O <=> Deoxyguanosine + Orthophosphate (R01968, EC 3.1.3.5). Catalysed by 5'-nucleotidase: SFUL_3928; 5'-nucleotidase: SFUL_2435.
  Deoxyguanosine <=> Guanine. Deoxyguanosine + Orthophosphate <=> Guanine + 2-Deoxy-D-ribose 1-phosphate (R01969, EC 2.4.2.1). Catalysed by purine-nucleoside phosphorylase: SFUL_4720.
  Guanine => GMP. GMP + Diphosphate <=> Guanine + 5-Phospho-alpha-D-ribose 1-diphosphate (R01229, EC 2.4.2.8). Catalysed by hypoxanthine phosphoribosyltransferase: SFUL_3068.
  dGMP <=> dGDP. ATP + dGMP <=> ADP + dGDP (R02090, EC 2.7.4.8). Catalysed by guanylate kinase: SFUL_988.
  Cytosine => Uracil. Cytosine + H2O <=> Uracil + Ammonia (R00974, EC 3.5.4.1). Catalysed by cytosine/creatinine deaminase: SFUL_4438.
  Uracil => UMP. UMP + Diphosphate <=> Uracil + 5-Phospho-alpha-D-ribose 1-diphosphate (R00966, EC 2.4.2.9). Catalysed by uracil phosphoribosyltransferase: SFUL_2476, SFUL_3797; pyrimidine operon attenuation protein / uracil phosphoribosyltransferase: SFUL_997.
  UMP => Uridine. UMP + H2O <=> Uridine + Orthophosphate (R00963, EC 3.1.3.5). Catalysed by 5'-nucleotidase: SFUL_3928; 5'-nucleotidase: SFUL_2435.
  Uridine => UMP. ATP + Uridine <=> ADP + UMP (R00964, EC 2.7.1.48). Catalysed by uridine kinase: SFUL_4713.
  Uridine => UMP. GTP + Uridine <=> GDP + UMP (R00968, EC 2.7.1.48). Catalysed by uridine kinase: SFUL_4713.
  CMP => Cytidine. CMP + H2O <=> Cytidine + Orthophosphate (R00511, EC 3.1.3.5). Catalysed by 5'-nucleotidase: SFUL_3928; 5'-nucleotidase: SFUL_2435.
  Cytidine => CMP. ATP + Cytidine <=> ADP + CMP (R00513, EC 2.7.1.48). Catalysed by uridine kinase: SFUL_4713.
  CMP <=> CDP. ATP + CMP <=> ADP + CDP (R00512, EC 2.7.4.25). Catalysed by CMP/dCMP kinase: SFUL_1309.
  Cytidine => CMP. GTP + Cytidine <=> GDP + CMP (R00517, EC 2.7.1.48). Catalysed by uridine kinase: SFUL_4713.
  Cytidine => Uridine. Cytidine + H2O <=> Uridine + Ammonia (R01878, EC 3.5.4.5). Catalysed by cytidine deaminase: SFUL_4693.
  dUMP => dUDP. ATP + dUMP <=> ADP + dUDP (R02098, EC 2.7.4.9). Catalysed by dTMP kinase: SFUL_3132.
  dUMP => Deoxyuridine. dUMP + H2O <=> Deoxyuridine + Orthophosphate (R02102, EC 3.1.3.5). Catalysed by 5'-nucleotidase: SFUL_3928; 5'-nucleotidase: SFUL_2435.
  Deoxyuridine => dUMP. ATP + Deoxyuridine <=> ADP + dUMP (R02099, EC 2.7.1.21). Catalysed by thymidine kinase: SFUL_5758.
  dCMP => Deoxycytidine. dCMP + H2O <=> Deoxycytidine + Orthophosphate (R01664, EC 3.1.3.5). Catalysed by 5'-nucleotidase: SFUL_3928; 5'-nucleotidase: SFUL_2435.
  dCMP <=> dCDP. ATP + dCMP <=> ADP + dCDP (R01665, EC 2.7.4.25). Catalysed by CMP/dCMP kinase: SFUL_1309.
  Deoxycytidine => Deoxyuridine. Deoxycytidine + H2O <=> Deoxyuridine + Ammonia (R02485, EC 3.5.4.5). Catalysed by cytidine deaminase: SFUL_4693.
  dCTP => dUTP. dCTP + H2O <=> dUTP + Ammonia (R02325, EC 3.5.4.13). Catalysed by dCTP deaminase: SFUL_3297.
  dTMP => Thymidine. dTMP + H2O <=> Thymidine + Orthophosphate (R01569, EC 3.1.3.5). Catalysed by 5'-nucleotidase: SFUL_3928; 5'-nucleotidase: SFUL_2435.
  Thymidine => dTMP. ATP + Thymidine <=> ADP + dTMP (R01567, EC 2.7.1.21). Catalysed by thymidine kinase: SFUL_5758.
  Thymidine <=> Thymine. Thymidine + Orthophosphate <=> Thymine + 2-Deoxy-D-ribose 1-phosphate (R01570, EC 2.4.2.4). Catalysed by thymidine phosphorylase: SFUL_4694.
  dTTP => dTMP. dTTP + H2O <=> dTMP + Diphosphate (R11323, EC 3.6.1.-). Catalysed by nucleoside triphosphate pyrophosphatase: SFUL_4727.
  Adenosine <=> AMP. ATP + Adenosine <=> ADP + AMP (R00185, EC 2.7.1.20). Catalysed by adenosine kinase: SFUL_1727, SFUL_5940.
  Adenosine <=> Adenine. Adenosine + Orthophosphate <=> Adenine + alpha-D-Ribose 1-phosphate (R01561, EC 2.4.2.1). Catalysed by purine-nucleoside phosphorylase: SFUL_4720; purine-nucleoside/S-methyl-5'-thioadenosine phosphorylase / adenosine deaminase: SFUL_1653.
  Xanthine => Xanthosine 5'-phosphate. Xanthosine 5'-phosphate + Diphosphate <=> Xanthine + 5-Phospho-alpha-D-ribose 1-diphosphate (R02142, EC 2.4.2.8). Catalysed by hypoxanthine phosphoribosyltransferase: SFUL_3068.
  Xanthosine 5'-phosphate => Xanthosine. Xanthosine 5'-phosphate + H2O <=> Xanthosine + Orthophosphate (R02719, EC 3.1.3.5). Catalysed by 5'-nucleotidase: SFUL_3928; 5'-nucleotidase: SFUL_2435.
  Xanthosine <=> Xanthine. Xanthosine + Orthophosphate <=> Xanthine + alpha-D-Ribose 1-phosphate (R02297, EC 2.4.2.1). Catalysed by purine-nucleoside phosphorylase: SFUL_4720.
  UTP => UMP. UTP + H2O <=> UMP + Diphosphate (R00662, EC 3.6.1.-). Catalysed by nucleoside triphosphate pyrophosphatase: SFUL_4727.
  CTP => CMP. CTP + H2O <=> CMP + Diphosphate (R00515, EC 3.6.1.-). Catalysed by nucleoside triphosphate pyrophosphatase: SFUL_4727.
  XTP => Xanthosine 5'-phosphate. XTP + H2O <=> Xanthosine 5'-phosphate + Diphosphate (R02720, EC 3.6.1.66). Catalysed by XTP/dITP diphosphohydrolase: SFUL_2496.
  dIDP <=> dITP. ATP + dIDP <=> ADP + dITP (R03530, EC 2.7.4.6). Catalysed by nucleoside-diphosphate kinase: SFUL_2181.
  dITP => 2'-Deoxyinosine 5'-phosphate. dITP + H2O <=> 2'-Deoxyinosine 5'-phosphate + Diphosphate (R03531, EC 3.6.1.66). Catalysed by XTP/dITP diphosphohydrolase: SFUL_2496.
  2'-Deoxyinosine 5'-phosphate => Deoxyinosine. 2'-Deoxyinosine 5'-phosphate + H2O <=> Deoxyinosine + Orthophosphate (R12958, EC 3.1.3.5). Catalysed by 5'-nucleotidase: SFUL_3928; 5'-nucleotidase: SFUL_2435.
  Deoxyinosine <=> Hypoxanthine. Deoxyinosine + Orthophosphate <=> Hypoxanthine + 2-Deoxy-D-ribose 1-phosphate (R02748, EC 2.4.2.1). Catalysed by purine-nucleoside phosphorylase: SFUL_4720.
  IDP <=> ITP. ATP + IDP <=> ADP + ITP (R00722, EC 2.7.4.6). Catalysed by nucleoside-diphosphate kinase: SFUL_2181.
  dAMP <=> dADP. ATP + dAMP <=> ADP + dADP (R01547, EC 2.7.4.3). Catalysed by adenylate kinase: SFUL_4509.
  dAMP => Deoxyadenosine. dAMP + H2O <=> Deoxyadenosine + Orthophosphate (R02088, EC 3.1.3.5). Catalysed by 5'-nucleotidase: SFUL_3928; 5'-nucleotidase: SFUL_2435.
  Deoxyadenosine => Deoxyinosine. Deoxyadenosine + H2O <=> Deoxyinosine + Ammonia (R02556, EC 3.5.4.4). Catalysed by adenosine deaminase: SFUL_4447, SFUL_4702, SFUL_6802.
  Deoxyadenosine <=> Adenine. Deoxyadenosine + Orthophosphate <=> Adenine + 2-Deoxy-D-ribose 1-phosphate (R02557, EC 2.4.2.1). Catalysed by purine-nucleoside phosphorylase: SFUL_4720.

## Modules complete in this genome
  Adenine ribonucleotide biosynthesis, IMP => ADP,ATP (M00049)
  Guanine ribonucleotide biosynthesis, IMP => GDP,GTP (M00050)
  Pyrimidine ribonucleotide biosynthesis, UMP => UDP/UTP,CDP/CTP (M00052)
  Deoxyribonucleotide biosynthesis, ADP/GDP/CDP/UDP => dATP/dGTP/dCTP/dUTP (M00053)
  Pyrimidine deoxyribonucleotide biosynthesis, UDP => dTTP (M00938)
  Guanine ribonucleotide degradation, GMP => Urate (M00959)
  Adenine ribonucleotide degradation, AMP => Urate (M00958)
